Pathway: Nicotinate and nicotinamide metabolism - Hydrogenophaga sp. PAMC20947
KEGG pathway hyc00760
Organism: Hydrogenophaga sp. PAMC20947 (Prokaryotes > Bacteria > Betaproteobacteria > Hydrogenophaga)
The steps and any description are KEGG's general ones. This genome's genes are matched to them by orthology.
Class: Metabolism > Metabolism of cofactors and vitamins

## NAD biosynthesis, aspartate => quinolinate => NAD (module M00115, complete in this genome)
Step 1: L-Aspartate => Iminoaspartate. L-Aspartate + Oxygen <=> Iminoaspartate + Hydrogen peroxide (R00481, EC 1.4.3.16). Catalysed by L-aspartate oxidase: nadB (E5678_11180).
Step 2: Iminoaspartate => Quinolinate. Quinolinate + 2 H2O + Orthophosphate <=> Iminoaspartate + Glycerone phosphate (R04292, EC 2.5.1.72). Catalysed by quinolinate synthase: nadA (E5678_11760).
Step 3: Quinolinate => Nicotinate D-ribonucleotide. Nicotinate D-ribonucleotide + Diphosphate + CO2 <=> Quinolinate + 5-Phospho-alpha-D-ribose 1-diphosphate (R03348, EC 2.4.2.19). Catalysed by nicotinate-nucleotide pyrophosphorylase (carboxylating): nadC (E5678_11765).
Step 4: Nicotinate D-ribonucleotide <=> Deamino-NAD+. ATP + Nicotinate D-ribonucleotide <=> Diphosphate + Deamino-NAD+ (R03005, EC 2.7.7.1, 2.7.7.18). Catalysed by nicotinate-nucleotide adenylyltransferase: nadD (E5678_04430); HTH-type transcriptional regulator, transcriptional repressor of NAD biosynthesis genes: E5678_01585; bifunctional NMN adenylyltransferase/nudix hydrolase: E5678_00495.
Step 5: Deamino-NAD+ => NAD+. ATP + Deamino-NAD+ + L-Glutamine + H2O <=> AMP + Diphosphate + NAD+ + L-Glutamate (R00257, EC 6.3.5.1). Catalysed by NAD+ synthase (glutamine-hydrolysing): E5678_00490, E5678_04535.

## Further reactions
* 2,5-Dihydroxypyridine => N-Formylmaleamic acid. 2,5-Dihydroxypyridine + Oxygen <=> N-Formylmaleamic acid (R09125, EC 1.13.11.9). Catalysed by 2,5-dihydroxypyridine 5,6-dioxygenase: E5678_16815.
* Succinate semialdehyde => Succinate. Succinate semialdehyde + NAD+ + H2O <=> Succinate + NADH + H+ (R00713, EC 1.2.1.16). Catalysed by succinate-semialdehyde dehydrogenase / glutarate-semialdehyde dehydrogenase: E5678_02335, E5678_15685.
* Succinate semialdehyde => Succinate. Succinate semialdehyde + NADP+ + H2O <=> Succinate + NADPH + H+ (R00714, EC 1.2.1.16, 1.2.1.79). Catalysed by succinate-semialdehyde dehydrogenase / glutarate-semialdehyde dehydrogenase: E5678_02335, E5678_15685.
* Nicotinate D-ribonucleotide <=> Nicotinate. Nicotinate D-ribonucleotide + Diphosphate + ADP + Orthophosphate <=> Nicotinate + 5-Phospho-alpha-D-ribose 1-diphosphate + ATP + H2O + H+ (R01724, EC 6.3.4.21). Catalysed by nicotinate phosphoribosyltransferase: pncB (E5678_00485).
* Nicotinate D-ribonucleotide => Nicotinate D-ribonucleoside. Nicotinate D-ribonucleotide + H2O <=> Nicotinate D-ribonucleoside + Orthophosphate (R03346, EC 3.1.3.5). Catalysed by 5'-nucleotidase: E5678_12570; 5'/3'-nucleotidase: surE (E5678_07305).
* Nicotinamide D-ribonucleotide <=> NAD+. ATP + Nicotinamide D-ribonucleotide <=> Diphosphate + NAD+ (R00137, EC 2.7.7.1, 2.7.7.18). Catalysed by nicotinate-nucleotide adenylyltransferase: nadD; HTH-type transcriptional regulator, transcriptional repressor of NAD biosynthesis genes: E5678_01585; bifunctional NMN adenylyltransferase/nudix hydrolase: E5678_00495.
* NAD+ => NADP+. ATP + NAD+ <=> ADP + NADP+ (R00104, EC 2.7.1.23). Catalysed by NAD+ kinase: E5678_11215.
* NAD+ => Nicotinamide. NAD+ + Histone N6-acetyl-L-lysine + H2O <=> Nicotinamide + Histone-L-lysine + O-Acetyl-ADP-ribose + H+ (R10633, EC 2.3.1.286). Catalysed by NAD-dependent protein deacetylase/lipoamidase: E5678_04060.
* NAD+ => Nicotinamide. NAD+ + Protein N6-acetyl-L-lysine + H2O <=> Nicotinamide + Protein lysine + O-Acetyl-ADP-ribose + H+ (R10634, EC 2.3.1.286). Catalysed by NAD-dependent protein deacetylase/lipoamidase: E5678_04060.
* NAD+ <=> NADP+. NADPH + NAD+ + H+ <=> NADP+ + NADH + H+ (R13176, EC 7.1.1.1). Catalysed by proton-translocating NAD(P)+ transhydrogenase subunit alpha: E5678_19225; proton-translocating NAD(P)+ transhydrogenase subunit beta: pntB (E5678_19230).
* Nicotinamide D-ribonucleotide => Nicotinate D-ribonucleotide. Nicotinamide D-ribonucleotide + H2O <=> Nicotinate D-ribonucleotide + Ammonia (R02322, EC 3.5.1.42). Catalysed by nicotinamide-nucleotide amidase: E5678_15720.
* Nicotinamide D-ribonucleotide => Nicotinamide-beta-riboside. Nicotinamide D-ribonucleotide + H2O <=> Nicotinamide-beta-riboside + Orthophosphate (R02323, EC 3.1.3.5). Catalysed by 5'-nucleotidase: E5678_12570; 5'/3'-nucleotidase: surE.
* Nicotinamide-beta-riboside => Nicotinamide D-ribonucleotide. ATP + Nicotinamide-beta-riboside <=> ADP + Nicotinamide D-ribonucleotide (R02324, EC 2.7.1.22). Catalysed by HTH-type transcriptional regulator, transcriptional repressor of NAD biosynthesis genes: E5678_01585.

## Modules complete in this genome
* NAD biosynthesis, aspartate => quinolinate => NAD (M00115)
